One subsystem of lane122s000517_bin.2.s (franciscozorrilla/soil_auxo), a genome-scale metabolic model of an organism or community that the file does not name: 17 reactions and 19 genes.
The model file names no subsystems; reactions are grouped by the subsystem or pathway that their identifiers have in BiGG, VMH, KEGG or MetaCyc, so a group may be only a fragment of its pathway.

1. Enolase, EC 4.2.1.11
   D-Glycerate 2-phosphate <-> H2O + Phosphoenolpyruvate  (cytosol)
   Genes: NODE_1_length_1116566_cov_69_660755_922
   Rhea 10164, 10165; KEGG R00658; MetaNetX MNXR97932

2. Pyruvate kinase, EC 2.7.1.40
   ADP + H+ + Phosphoenolpyruvate -> ATP + Pyruvate  (cytosol)
   Genes: NODE_2_length_1032879_cov_67_235151_881
   Rhea 18157, 18158; KEGG R00200; MetaNetX MNXR103371

3. Pyruvate dehydrogenase, EC 1.2.1.51, 1.2.4.1, 1.8.1.4, 2.3.1.12
   CoA + NAD+ + Pyruvate -> Acetyl-CoA + CO2 + NADH  (cytosol)
   Genes: NODE_2_length_1032879_cov_67_235151_163 or (NODE_1_length_1116566_cov_69_660755_2 and NODE_1_length_1116566_cov_69_660755_924) or (NODE_1_length_1116566_cov_69_660755_2 and NODE_1_length_1116566_cov_69_660755_924 and NODE_2_length_1032879_cov_67_235151_163)
   Rhea 28042, 28043; KEGG R00209; MetaNetX MNXR102425

4. Fructose-bisphosphate aldolase, EC 4.1.2.13
   D-Fructose 1,6-bisphosphate <-> Dihydroxyacetone phosphate + Glyceraldehyde 3-phosphate  (cytosol)
   Genes: NODE_4_length_341455_cov_71_317065_201
   Rhea 14729, 14730; KEGG R01068; MetaNetX MNXR99459

5. Triose-phosphate isomerase, EC 5.3.1.1
   Dihydroxyacetone phosphate <-> Glyceraldehyde 3-phosphate  (cytosol)
   Genes: NODE_1_length_1116566_cov_69_660755_913 or NODE_3_length_535784_cov_72_801100_386
   Rhea 18585, 18586; KEGG R01015; MetaNetX MNXR104918

6. Fructose 6-phosphate aldolase, EC 4.1.2
   D-Fructose 6-phosphate <-> Dihydroxyacetone + Glyceraldehyde 3-phosphate  (cytosol)
   Rhea 28002, 28003; MetaNetX MNXR99075

7. Glyceraldehyde-3-phosphate dehydrogenase, EC 1.2.1.12, 1.2.1.59
   Glyceraldehyde 3-phosphate + NAD+ + Phosphate <-> 3-Phospho-D-glyceroyl phosphate + H+ + NADH  (cytosol)
   Genes: NODE_3_length_535784_cov_72_801100_385
   Rhea 10300, 10301; KEGG R01061; MetaNetX MNXR100040

8. Phosphoglycerate kinase, EC 2.7.2.3
   3-Phospho-D-glycerate + ATP <-> 3-Phospho-D-glyceroyl phosphate + ADP  (cytosol)
   Genes: NODE_3_length_535784_cov_72_801100_386
   Rhea 14801, 14802; KEGG R01512; MetaNetX MNXR102538

9. Fructose-bisphosphatase, EC 3.1.3.11
   D-Fructose 1,6-bisphosphate + H2O -> D-Fructose 6-phosphate + Phosphate  (cytosol)
   Genes: NODE_11_length_168147_cov_65_970560_69 or NODE_12_length_108912_cov_70_961667_17
   Rhea 11064, 11065; MetaNetX MNXR99465

10. Glucose 6 phosphate isomerase, EC 5.3.1.9
   Beta D glucose 6 phosphate <-> D-Fructose 6-phosphate  (cytosol)
   Genes: NODE_6_length_251609_cov_69_498104_164
   KEGG R03321; MetaNetX MNXR99910

11. Glucose-6-phosphate isomerase, EC 5.3.1.9
   D-Glucose 6-phosphate <-> D-Fructose 6-phosphate  (cytosol)
   Genes: NODE_6_length_251609_cov_69_498104_164
   MetaNetX MNXR102535

12. Aldose 1-epimerase (glucose)
   D-Glucose (glc__bD_c) <-> D-Glucose (glc__D_c)  (cytosol)
   Genes: NODE_1_length_1116566_cov_69_660755_368
   MetaNetX MNXR138465

13. Hexokinase (D-glucose:ATP), EC 2.7.1.1, 2.7.1.2
   ATP + D-Glucose -> ADP + D-Glucose 6-phosphate + H+  (cytosol)
   Genes: NODE_13_length_90293_cov_71_116598_15 or NODE_6_length_251609_cov_69_498104_132 or NODE_9_length_211221_cov_71_469954_95
   Rhea 17825, 17826; KEGG R00299; MetaNetX MNXR100612

14. Glycine-cleavage complex, EC 1.8.1.4
   Dihydrolipolprotein H2S2X + NAD+ -> H+ + Lipoylprotein S2X + NADH  (cytosol)
   Genes: NODE_2_length_1032879_cov_67_235151_163
   KEGG R03815; MetaNetX MNXR100069

15. Phosphoenolpyruvate carboxykinase (GTP), EC 4.1.1.32
   GTP + Oxaloacetate -> CO2 + GDP + Phosphoenolpyruvate  (cytosol)
   Genes: NODE_3_length_535784_cov_72_801100_74
   Rhea 10388, 10389; KEGG R00431; MetaNetX MNXR102487

16. Phosphofructokinase (ppi-dependent, EC 2.7.1.90
   D-Fructose 1,6-bisphosphate + H+ + Phosphate -> D-Fructose 6-phosphate + Diphosphate  (cytosol)
   Genes: NODE_7_length_249673_cov_70_919250_205
   Rhea 13613, 13614; MetaNetX MNXR102512

17. Phosphoglycerate mutase, EC 5.4.2.1, 5.4.2.11, 5.4.2.12
   D-Glycerate 2-phosphate <-> 3-Phospho-D-glycerate  (cytosol)
   Genes: NODE_9_length_211221_cov_71_469954_98
   Rhea 15901, 15902; KEGG R01518; MetaNetX MNXR102547

Subsystem: Glycolysis / Gluconeogenesis